A KEGG organism pathway
Organism: Sphingopyxis sp. QXT-31 (Prokaryotes > Bacteria > Alphaproteobacteria > Sphingopyxis)
The steps and any description are KEGG's general ones. This genome's genes are matched to them by orthology.

Reaction sequence 1:
(1) UDP-glucose => UDP-glucuronate. UDP-glucose + H2O + 2 NAD+ <=> UDP-glucuronate + 2 NADH + 2 H+ (R00286, EC 1.1.1.22). Catalysed by UDPglucose 6-dehydrogenase: BWQ93_16805.
(2) UDP-glucuronate <=> UDP-D-galacturonate (R01385, EC 5.1.3.6). Catalysed by UDP-glucuronate 4-epimerase: BWQ93_05505.

Further reactions:
* L-Gulonate <=> L-Gulono-1,4-lactone. L-Gulono-1,4-lactone + H2O <=> L-Gulonate (R02933, EC 3.1.1.17). Catalysed by gluconolactonase: BWQ93_07075, BWQ93_12405.
* D-Glucuronolactone <=> D-Glucarate. D-Glucuronolactone + NAD+ + 2 H2O <=> D-Glucarate + NADH + H+ (R02957, EC 1.2.1.3). Catalysed by aldehyde dehydrogenase (NAD+): BWQ93_06870, BWQ93_07040, BWQ93_13080.
* 2,5-Dioxopentanoate <=> 2-Oxoglutarate. 2,5-Dioxopentanoate + NADP+ + H2O <=> 2-Oxoglutarate + NADPH + H+ (R00264, EC 1.2.1.3). Catalysed by aldehyde dehydrogenase (NAD+): BWQ93_06870, BWQ93_07040, BWQ93_13080.

Name of this pathway: Ascorbate and aldarate metabolism - Sphingopyxis sp. QXT-31
KEGG pathway sphq00053
Class: Metabolism > Carbohydrate metabolism

Modules complete in this genome:
* UDP-GlcA/GalA biosynthesis, UDP-Glc => UDP-GlcA => UDP-GalA (M00999)
